AGORA2 Pseudomonas mendocina DLHK: Pentose phosphate pathway
Organism: Pseudomonas mendocina DLHK
20 reactions and 16 genes.
Reactions are grouped by the subsystem they have in other AGORA2 strains.

1. Sedoheptulose 1,7-bisphosphate D-glyceraldehyde-3-phosphate-lyase, EC 4.1.2.13
   Sedoheptulose 1,7-bisphosphate <=> Dihydroxyacetone phosphate + D-Erythrose 4-phosphate  (cytoplasm)
   Genes: A471_RS19015

2. Transaldolase, EC 2.2.1.2
   Glyceraldehyde 3-phosphate + Sedoheptulose 7-phosphate <=> D-Erythrose 4-phosphate + D-Fructose 6-phosphate  (cytoplasm)
   Genes: A471_RS00705

3. Transketolase, EC 2.2.1.1
   D-Erythrose 4-phosphate + D-xylulose 5-phosphate(2-) <=> D-Fructose 6-phosphate + Glyceraldehyde 3-phosphate  (cytoplasm)
   Genes: A471_RS19040

4. 2-dehydro-3-deoxy-D-gluconate-6-phosphate, EC 4.1.2.14
   2-Dehydro-3-deoxy-D-gluconate 6-phosphate <=> Glyceraldehyde 3-phosphate + Pyruvate  (cytoplasm)
   Genes: A471_RS05395 and A471_RS05395

5. Transketolase, EC 2.2.1.1
   alpha-D-Ribose 5-phosphate + D-xylulose 5-phosphate(2-) <=> Glyceraldehyde 3-phosphate + Sedoheptulose 7-phosphate  (cytoplasm)
   Genes: A471_RS19040

6. beta-D-Glucose-6-phosphateNADP+ 1-oxoreductase, EC 1.1.1.49
   beta-D-glucose 6-phosphate + NADP+ <=> 6-phospho-D-glucono-1,5-lactone + H+ + NADPH  (cytoplasm)
   Genes: A471_RS05385 or A471_RS03775

7. Glucose 6-Phosphate Dehydrogenase, EC 1.1.1.363, 1.1.1.49
   D-Glucose 6-phosphate + NADP+ <=> 6-phospho-D-glucono-1,5-lactone + H+ + NADPH  (cytoplasm)
   Genes: A471_RS05385 or A471_RS03775

8. 6-Phosphogluconolactonase, EC 3.1.1.31
   6-phospho-D-glucono-1,5-lactone + H2O => 6-Phospho-D-gluconate + H+  (cytoplasm)
   Genes: A471_RS05390

9. 6-phosphogluconate dehydratase, EC 4.2.1.12
   6-Phospho-D-gluconate => 2-Dehydro-3-deoxy-D-gluconate 6-phosphate + H2O  (cytoplasm)
   Genes: A471_RS05215

10. Glucose dehydrogenase (ubiquinone-8 as acceptor), periplasmatic
   D-glucose [periplasm] + H2O [periplasm] + Ubiquinone-8 [cytoplasm] => D-gluconate [periplasm] + H+ [periplasm] + Ubiquinol-8 [cytoplasm]

11. beta-D-Glucose:NAD+ 1-oxoreductase, EC 1.1.1.47
   beta D-glucose + NAD+ <=> Gluconolactone + H+ + NADH  (cytoplasm)
   Genes: A471_RS14290

12. D-Glucono-1,5-lactone lactonohydrolase, EC 3.1.1.17
   Gluconolactone + H2O <=> D-gluconate + H+  (cytoplasm)
   Genes: A471_RS16655

13. gluconokinase, EC 2.7.1.12
   ATP + D-gluconate => 6-Phospho-D-gluconate + ADP + H+  (cytoplasm)
   Genes: A471_RS00385

14. beta-D-Glucose:NADP+ 1-oxoreductase, EC 1.1.1.47
   beta D-glucose + NADP+ <=> Gluconolactone + H+ + NADPH  (cytoplasm)
   Genes: A471_RS14290

15. Phosphoribosylpyrophosphate Synthetase, EC 2.7.6.1
   ATP + alpha-D-Ribose 5-phosphate <=> AMP + H+ + 5-Phospho-alpha-D-ribose 1-diphosphate  (cytoplasm)
   Genes: A471_RS13050

16. L-ribulokinase (L-ribulose), EC 2.7.1.16
   ATP + L-Ribulose => ADP + H+ + L-Ribulose 5-phosphate  (cytoplasm)

17. Ribose-5-Phosphate Isomerase, EC 5.3.1.6
   alpha-D-Ribose 5-phosphate <=> D-ribulose 5-phosphate(2-)  (cytoplasm)
   Genes: A471_RS21080

18. Ribulose 5-Phosphate 3-Epimerase, EC 5.1.3.1
   D-ribulose 5-phosphate(2-) <=> D-xylulose 5-phosphate(2-)  (cytoplasm)
   Genes: A471_RS20095

19. D-Xylulose 5-phosphate D-glyceraldehyde-3-phosphate-lyase, EC 4.1.2.22
   phosphate + D-xylulose 5-phosphate(2-) => Acetyl phosphate + Glyceraldehyde 3-phosphate + H2O  (cytoplasm)
   Genes: A471_RS05080

20. Xylulokinase, EC 2.7.1.17
   ATP + D-xylulose => ADP + H+ + D-xylulose 5-phosphate(2-)  (cytoplasm)
   Genes: A471_RS03710

Genes: A471_RS05395, A471_RS05215, A471_RS19015, A471_RS16655, A471_RS05385, A471_RS03775, A471_RS00385, A471_RS14290, A471_RS05390, A471_RS13050, A471_RS20095, A471_RS21080, A471_RS00705, A471_RS19040, A471_RS05080, A471_RS03710